Pathway: Fatty acid metabolism - Methanosarcina sp. WWM596
KEGG pathway meq01212
Organism: Methanosarcina sp. WWM596 (Prokaryotes > Archaea > Methanobacteriota > Methanosarcina)
Projected from a reference pathway through KEGG orthologs, so not all of it need apply to this organism.
Class: Pathway map

Reactions
* 3-Oxohexanoyl-CoA <=> Butanoyl-CoA + Acetyl-CoA. Acetyl-CoA + Butanoyl-CoA <=> CoA + 3-Oxohexanoyl-CoA (R01177, EC 2.3.1.9). Catalysed by acetyl-CoA C-acetyltransferase: MSWHS_0365.
* Acetoacetyl-CoA <=> Acetyl-CoA. 2 Acetyl-CoA <=> CoA + Acetoacetyl-CoA (R00238, EC 2.3.1.9). Catalysed by acetyl-CoA C-acetyltransferase: MSWHS_0365.
